242230.3 (emmamglass/ProbioticsAndWomensHealth): D-Glutamine and D-glutamate metabolism
Organism: Eggerthella sinensis
4 reactions and 4 genes.
The model file names no subsystems; reactions are grouped by the subsystem or pathway that their identifiers have in BiGG, VMH, KEGG or MetaCyc, so a group may be only a fragment of its pathway.
The model names genes by KEGG entries, such as hht:F506_08165. These are probably homologs, not this organism's own genes.

1. D-Glutamine amidohydrolase (rxn01153_c), EC 3.5.1.2, 3.5.1.35, 3.5.1.38
   D-Glutamine + H2O -> D-Glutamate + NH3  (cytosol)
   Genes: hht:F506_08165

2. UDP-N-acetylmuramoyl-L-alanine:D-glutamate ligase(ADP-forming) (rxn02008_c), EC 6.3.2.9
   UDP-N-acetylmuramoyl-L-alanine + ATP + D-Glutamate -> UDP-N-acetylmuramoyl-L-alanyl-D-glutamate + ADP + Phosphate + H+  (cytosol)
   Genes: ele:Elen_2097

3. Glutamate Racemase (rxn00193_c), EC 5.1.1.3
   L-Glutamate <-> D-Glutamate  (cytosol)
   Genes: ele:Elen_1955

4. UDP-N-acetylmuramate:L-alanine ligase (ADP-forming) (rxn02286_c), EC 6.3.2.8
   ATP + L-Alanine + UDP-MurNAc -> ADP + Phosphate + H+ + UDP-N-acetylmuramoyl-L-alanine  (cytosol)
   Genes: ele:Elen_2094